One subsystem of bin33.mdl (vicru93/Community-scale-metabolic-modelling-in-AD), a genome-scale metabolic model of an organism or community that the file does not name: 3 reactions and 5 genes.
The model file names no subsystems; reactions are grouped by the subsystem or pathway that their identifiers have in BiGG, VMH, KEGG or MetaCyc, so a group may be only a fragment of its pathway.

1. L-lysine carboxy-lyase (cadaverine-forming), EC 4.1.1.18
   L-Lysine + H+ => CO2 + Cadaverine  (cytosol)
   Genes: bin33.fa_assembly.RAST.CDS.972

2. Butanoyl-CoA:acetoacetate CoA-transferase, EC 2.8.3.9
   Butyrate + Acetoacetyl-CoA => Butyryl-CoA + Acetoacetate  (cytosol)
   Genes: (bin33.fa_assembly.RAST.CDS.1632_mRNA and bin33.fa_assembly.RAST.CDS.1632) or (bin33.fa_assembly.RAST.CDS.1633 and bin33.fa_assembly.RAST.CDS.1633_mRNA)

3. 6-Amino-2-oxohexanoate cyclation
   2-Oxo-6-aminocaproate => H2O + H+ + delta1-Piperideine-2-carboxylate  (cytosol)

Subsystem: Lysine degradation